One subsystem of Generated from BioCyc Pathway/Genome Database (SMRUCC/GCModeller), a genome-scale metabolic model of an organism or community that the file does not name: 5 reactions and 5 genes.

- 5-phospho-alpha-D-ribose 1-diphosphate + orotate => orotidine 5'-phosphate + diphosphate in the CCO-CYTOSOL. Orotidine-5'-phosphate:pyrophosphate phosphoribosyltransferase (EC 2.4.2.10), encoded by XC_3931.
- H+ + orotidine 5'-phosphate => CO2 + UMP in the CCO-CYTOSOL. Orotidine-5'-phosphate carboxy-lyase (EC 4.1.1.23), encoded by XC_4226.
- a ubiquinone [CCO-CYTOSOL] + (S)-dihydroorotate [CCO-IN] => an ubiquinol [CCO-CYTOSOL] + orotate [CCO-IN]. dihydoorotic acid dehydrogenase (quinone8) (EC 1.3.5.2), encoded by XC_2448.
- L-aspartate + carbamoyl-phosphate => H+ + N-carbamoyl-L-aspartate + phosphate in the CCO-CYTOSOL. Carbamoyl-phosphate:L-aspartate carbamoyltransferase (EC 2.1.3.2), encoded by XC_1367.
- H+ + N-carbamoyl-L-aspartate => (S)-dihydroorotate + H2O in the CCO-CYTOSOL. (S)-Dihydroorotate amidohydrolase (EC 3.5.2.3), encoded by XC_1858.

Genes: XC_3931, XC_4226, XC_2448, XC_1367, XC_1858

Subsystem: PWY-5686, PWY0-162, PWY-7211